# Ribosome - Streptococcus pneumoniae Taiwan19F-14 (serotype 19F)
KEGG pathway snt03010
Organism: Streptococcus pneumoniae Taiwan19F-14 (serotype 19F) (Prokaryotes > Bacteria > Bacilli > Streptococcus)
Genes are placed on KEGG's reference pathway by orthology. The organism may not use every step.
Class: Genetic Information Processing > Translation

Genes:
- rrs1 (SPT_0050): 16S ribosomal RNA [K01977]
- rrs2 (SPT_1844): 16S ribosomal RNA [K01977]
- rrs3 (SPT_2000): 16S ribosomal RNA [K01977]
- rrs4 (SPT_2077): 16S ribosomal RNA [K01977]
- rrl1 (SPT_0053): 23S ribosomal RNA [K01980]
- rrl2 (SPT_1841): 23S ribosomal RNA [K01980]
- rrl3 (SPT_1997): 23S ribosomal RNA [K01980]
- rrl4 (SPT_2074): 23S ribosomal RNA [K01980]
- rrf_1 (SPT_0054): 5S ribosomal RNA [K01985]
- rrf_2 (SPT_1840): 5S ribosomal RNA [K01985]
- rrf (SPT_1996): 5S ribosomal RNA [K01985]
- rrf_3 (SPT_2073): 5S ribosomal RNA [K01985]
- SPT_1340: putative 30S ribosomal protein S1 homolog [K02945]
- rpsB (SPT_2233): ribosomal protein S2 [K02967]
- rpsC (SPT_0262): ribosomal protein S3 [K02982]
- rpsD (SPT_0119): ribosomal protein S4 [K02986]
- rpsE (SPT_0273): ribosomal protein S5 [K02988]
- rpsF (SPT_1479): ribosomal protein S6 [K02990]
- rpsG (SPT_0317): ribosomal protein S7 [K02992]
- rpsH (SPT_0270): ribosomal protein S8 [K02994]
- rpsI (SPT_0341): ribosomal protein S9 [K02996]
- rpsJ (SPT_0255): ribosomal protein S10 [K02946]
- rpsK (SPT_0281): ribosomal protein S11 [K02948]
- rpsL (SPT_0316): ribosomal protein S12 [K02950]
- SPT_0280: ribosomal protein S13p/S18e, unverified frameshift [K02952]
- SPT_0269: 30S ribosomal protein S14 [K02954]
- rpsO (SPT_1565): ribosomal protein S15 [K02956]
- rpsP (SPT_0787): ribosomal protein S16 [K02959]
- rpsQ (SPT_0265): ribosomal protein S17 [K02961]
- rpsR (SPT_1477): ribosomal protein S18 [K02963]
- rpsS (SPT_0260): ribosomal protein S19 [K02965]
- rpsT (SPT_1365): ribosomal protein S20 [K02968]
- rpsU (SPT_0860): ribosomal protein S21 [K02970]
- rplA (SPT_0657): ribosomal protein L1 [K02863]
- rplB (SPT_0259): ribosomal protein L2 [K02886]
- rplC (SPT_0256): ribosomal protein L3 [K02906]
- rplD (SPT_0257): ribosomal protein L4/L1 family [K02926]
- SPT_0268: 50S ribosomal protein L5 (BL6) [K02931]
- SPT_0271: 50S ribosomal protein L6 [K02933]
- rplI (SPT_2222): ribosomal protein L9 [K02939]
- SPT_0920: 50S ribosomal protein L10 [K02864]
- rplK (SPT_0656): ribosomal protein L11 [K02867]
- rplL (SPT_0921): ribosomal protein L7/L12 [K02935]
- rplM (SPT_0340): ribosomal protein L13 [K02871]
- rplN (SPT_0266): ribosomal protein L14 [K02874]
- rplO (SPT_0275): ribosomal protein L15 [K02876]
- rplP (SPT_0263): ribosomal protein L16 [K02878]
- rplQ (SPT_0283): ribosomal protein L17 [K02879]
- rplR (SPT_0272): ribosomal protein L18 [K02881]
- rplS (SPT_0933): ribosomal protein L19 [K02884]
- rplT (SPT_1242): ribosomal protein L20 [K02887]
- rplU (SPT_1151): ribosomal protein L21 [K02888]
- rplV (SPT_0261): ribosomal protein L22 [K02890]
- rplW (SPT_0258): ribosomal protein L23 [K02892]
- rplX (SPT_0267): ribosomal protein L24 [K02895]
- rpmA (SPT_1153): ribosomal protein L27 [K02899]
- rpmB (SPT_0478): ribosomal protein L28 [K02902]
- rpmC (SPT_0264): ribosomal protein L29 [K02904]
- rpmD (SPT_0274): ribosomal protein L30 [K02907]
- rpmE (SPT_0927): ribosomal protein L31 [K02909]
- rpmF (SPT_2146): ribosomal protein L32 [K02911]
- rpmG1 (SPT_1230): ribosomal protein L33 [K02913]
- rpmG2 (SPT_2005): ribosomal protein L33 [K02913]
- rpmG3 (SPT_2147): ribosomal protein L33 [K02913]
- rpmH (SPT_1973): ribosomal protein L34 [K02914]
- rpmI (SPT_1243): ribosomal protein L35 [K02916]
- rpmJ (SPT_0279): ribosomal protein L36 [K02919]
